Organism: Escherichia coli (strain B / BL21-DE3)
Category: Metabolite Pathway / Metabolic
Propagated by homology from SMP0631182

Description
Phospholipids are membrane components in E. coli. The major phospholipids of E. coli are phosphatidylethanolamine, phosphatidylglycerol, and cardiolipin. All phospholipids contain sn-glycerol-3-phosphate esterified with fatty acids at the sn-1 and sn-2 positions. The reaction starts from a glycerone phosphate (dihydroxyacetone phosphate) produced in glycolysis. The glycerone phosphate is transformed into an sn-glycerol 3-phosphate (glycerol 3 phosphate) by NADPH-driven glycerol-3-phosphate dehydrogenase. sn-Glycerol 3-phosphate is transformed to a 1-acyl-sn-glycerol 3-phosphate (lysophosphatidic acid). This can be achieved by an sn-glycerol-3-phosphate acyltransferase that interacts either with a long-chain acyl-CoA or with an acyl-[acp]. The 1-acyl-sn-glycerol 3-phosphate is transformed into a 1,2-diacyl-sn-glycerol 3-phosphate (phosphatidic acid) through a 1-acylglycerol-3-phosphate O-acyltransferase. This compound is then converted into a CPD-diacylglycerol through a CTP phosphatidate cytididyltransferase. CPD-diacylglycerol can be transformed either into an L-1-phosphatidylserine or an L-1-phosphatidylglycerol-phosphate through a phosphatidylserine synthase or a phosphatidylglycerophosphate synthase, respectively. The L-1-phosphatidylserine transforms into L-1-phosphatidylethanolamine through a phosphatidylserine decarboxylase. On the other hand, L-1-phosphatidylglycerol-phosphate gets transformed into an L-1-phosphatidyl-glycerol through a phosphatidylglycerophosphatase. These 2 products combine to produce a cardiolipin and an ethanolamine. The L-1 phosphatidyl-glycerol can also interact with cardiolipin synthase resulting in a glycerol and a cardiolipin.

Pathway: Cardiolipin Biosynthesis CL(15:0/19:iso/15:0/19:iso) (SMP0670773)